A KEGG organism pathway
Organism: Nicotiana attenuata (coyote tobacco) (Eukaryotes > Plants > Eudicots > Nightshade family) (part 1 of 14)
Derived from the reference map by orthology, which does not show that the pathway is active here.

Reaction sequence 1
Step 1: Acetyl-[acyl-carrier protein] + Malonyl-[acyl-carrier protein] <=> Acetoacetyl-[acp]. Acetyl-[acyl-carrier protein] + Malonyl-[acyl-carrier protein] <=> Acetoacetyl-[acp] + CO2 + Acyl-carrier protein (R04355, EC 2.3.1.179). Catalysed by 3-oxoacyl-[acyl-carrier-protein] synthase II: 109208326, 109209173, 109209568, 109226637, 109229328, 109239339.
Step 2: Acetoacetyl-[acp] <=> (3R)-3-Hydroxybutanoyl-[acyl-carrier protein]. (3R)-3-Hydroxybutanoyl-[acyl-carrier protein] + NADP+ <=> Acetoacetyl-[acp] + NADPH + H+ (R04533, EC 1.1.1.100). Catalysed by 3-oxoacyl-[acyl-carrier protein] reductase: 109213722, 109218902, 109220201, 109226906, 109239195.
Step 3: (3R)-3-Hydroxybutanoyl-[acyl-carrier protein] <=> But-2-enoyl-[acyl-carrier protein]. (3R)-3-Hydroxybutanoyl-[acyl-carrier protein] <=> But-2-enoyl-[acyl-carrier protein] + H2O (R04428, EC 4.2.1.59). Catalysed by 3-hydroxyacyl-[acyl-carrier-protein] dehydratase: 109213289, 109229058.
Step 4: But-2-enoyl-[acyl-carrier protein] <=> Butyryl-[acp]. Butyryl-[acp] + NAD+ <=> But-2-enoyl-[acyl-carrier protein] + NADH + H+ (R04429, EC 1.3.1.9). Catalysed by enoyl-[acyl-carrier protein] reductase I: 109213320, 109225480, 109236471, 109243227. Alternatively: Butyryl-[acp] + NADP+ <=> But-2-enoyl-[acyl-carrier protein] + NADPH + H+ (R04430, EC 1.3.1.10, 1.3.1.-). Catalysed by enoyl-[acyl-carrier protein] reductase I: 109213320, 109225480, 109236471, 109243227; mitochondrial enoyl-[acyl-carrier protein] reductase / trans-2-enoyl-CoA reductase: 109235173, 109235174, 109235821.
Step 5: Butyryl-[acp] + Malonyl-[acyl-carrier protein] <=> 3-Oxohexanoyl-[acp]. Butyryl-[acp] + Malonyl-[acyl-carrier protein] <=> 3-Oxohexanoyl-[acp] + CO2 + Acyl-carrier protein (R04952, EC 2.3.1.179). Catalysed by 3-oxoacyl-[acyl-carrier-protein] synthase II: 109208326, 109209173, 109209568, 109226637, 109229328, 109239339.
Step 6: 3-Oxohexanoyl-[acp] <=> (3R)-3-Hydroxyhexanoyl-[acyl-carrier protein]. (3R)-3-Hydroxyhexanoyl-[acyl-carrier protein] + NADP+ <=> 3-Oxohexanoyl-[acp] + NADPH + H+ (R04953, EC 1.1.1.100). Catalysed by 3-oxoacyl-[acyl-carrier protein] reductase: 109213722, 109218902, 109220201, 109226906, 109239195.
Step 7: (3R)-3-Hydroxyhexanoyl-[acyl-carrier protein] <=> trans-Hex-2-enoyl-[acp]. (3R)-3-Hydroxyhexanoyl-[acyl-carrier protein] <=> trans-Hex-2-enoyl-[acp] + H2O (R04954, EC 4.2.1.59). Catalysed by 3-hydroxyacyl-[acyl-carrier-protein] dehydratase: 109213289, 109229058.
Step 8: trans-Hex-2-enoyl-[acp] <=> Hexanoyl-[acp]. Hexanoyl-[acp] + NAD+ <=> trans-Hex-2-enoyl-[acp] + NADH + H+ (R04955, EC 1.3.1.9). Catalysed by enoyl-[acyl-carrier protein] reductase I: 109213320, 109225480, 109236471, 109243227. Alternatively: Hexanoyl-[acp] + NADP+ <=> trans-Hex-2-enoyl-[acp] + NADPH + H+ (R04956, EC 1.3.1.10, 1.3.1.-). Catalysed by enoyl-[acyl-carrier protein] reductase I: 109213320, 109225480, 109236471, 109243227; mitochondrial enoyl-[acyl-carrier protein] reductase / trans-2-enoyl-CoA reductase: 109235173, 109235174, 109235821.
Step 9: Hexanoyl-[acp] + Malonyl-[acyl-carrier protein] <=> 3-Oxooctanoyl-[acp]. Hexanoyl-[acp] + Malonyl-[acyl-carrier protein] <=> 3-Oxooctanoyl-[acp] + CO2 + Acyl-carrier protein (R04957, EC 2.3.1.179). Catalysed by 3-oxoacyl-[acyl-carrier-protein] synthase II: 109208326, 109209173, 109209568, 109226637, 109229328, 109239339.
Step 10: 3-Oxooctanoyl-[acp] <=> (3R)-3-Hydroxyoctanoyl-[acyl-carrier protein]. (3R)-3-Hydroxyoctanoyl-[acyl-carrier protein] + NADP+ <=> 3-Oxooctanoyl-[acp] + NADPH + H+ (R04536, EC 1.1.1.100). Catalysed by 3-oxoacyl-[acyl-carrier protein] reductase: 109213722, 109218902, 109220201, 109226906, 109239195.
Step 11: (3R)-3-Hydroxyoctanoyl-[acyl-carrier protein] <=> trans-Oct-2-enoyl-[acp]. (3R)-3-Hydroxyoctanoyl-[acyl-carrier protein] <=> trans-Oct-2-enoyl-[acp] + H2O (R04537, EC 4.2.1.59). Catalysed by 3-hydroxyacyl-[acyl-carrier-protein] dehydratase: 109213289, 109229058.
Step 12: trans-Oct-2-enoyl-[acp] <=> Octanoyl-[acp]. Octanoyl-[acp] + NAD+ <=> trans-Oct-2-enoyl-[acp] + NADH + H+ (R04958, EC 1.3.1.9). Catalysed by enoyl-[acyl-carrier protein] reductase I: 109213320, 109225480, 109236471, 109243227. Alternatively: Octanoyl-[acp] + NADP+ <=> trans-Oct-2-enoyl-[acp] + NADPH + H+ (R04959, EC 1.3.1.10, 1.3.1.-). Catalysed by enoyl-[acyl-carrier protein] reductase I: 109213320, 109225480, 109236471, 109243227; mitochondrial enoyl-[acyl-carrier protein] reductase / trans-2-enoyl-CoA reductase: 109235173, 109235174, 109235821.
Step 13: Octanoyl-[acp] + Malonyl-[acyl-carrier protein] <=> 3-Oxodecanoyl-[acp]. Octanoyl-[acp] + Malonyl-[acyl-carrier protein] <=> 3-Oxodecanoyl-[acp] + CO2 + Acyl-carrier protein (R04960, EC 2.3.1.179). Catalysed by 3-oxoacyl-[acyl-carrier-protein] synthase II: 109208326, 109209173, 109209568, 109226637, 109229328, 109239339.
Step 14: 3-Oxodecanoyl-[acp] <=> (3R)-3-Hydroxydecanoyl-[acyl-carrier protein]. (3R)-3-Hydroxydecanoyl-[acyl-carrier protein] + NADP+ <=> 3-Oxodecanoyl-[acp] + NADPH (R04534, EC 1.1.1.100). Catalysed by 3-oxoacyl-[acyl-carrier protein] reductase: 109213722, 109218902, 109220201, 109226906, 109239195.
Step 15: (3R)-3-Hydroxydecanoyl-[acyl-carrier protein] <=> trans-Dec-2-enoyl-[acp]. (3R)-3-Hydroxydecanoyl-[acyl-carrier protein] <=> trans-Dec-2-enoyl-[acp] + H2O (R04535, EC 4.2.1.59). Catalysed by 3-hydroxyacyl-[acyl-carrier-protein] dehydratase: 109213289, 109229058.
Step 16: trans-Dec-2-enoyl-[acp] <=> Decanoyl-[acp]. Decanoyl-[acp] + NAD+ <=> trans-Dec-2-enoyl-[acp] + NADH + H+ (R04961, EC 1.3.1.9). Catalysed by enoyl-[acyl-carrier protein] reductase I: 109213320, 109225480, 109236471, 109243227. Alternatively: Decanoyl-[acp] + NADP+ <=> trans-Dec-2-enoyl-[acp] + NADPH + H+ (R04962, EC 1.3.1.10, 1.3.1.-). Catalysed by enoyl-[acyl-carrier protein] reductase I: 109213320, 109225480, 109236471, 109243227; mitochondrial enoyl-[acyl-carrier protein] reductase / trans-2-enoyl-CoA reductase: 109235173, 109235174, 109235821.
Step 17: Decanoyl-[acp] + Malonyl-[acyl-carrier protein] <=> 3-Oxododecanoyl-[acp]. Decanoyl-[acp] + Malonyl-[acyl-carrier protein] <=> 3-Oxododecanoyl-[acp] + CO2 + Acyl-carrier protein (R04963, EC 2.3.1.179). Catalysed by 3-oxoacyl-[acyl-carrier-protein] synthase II: 109208326, 109209173, 109209568, 109226637, 109229328, 109239339.
Step 18: 3-Oxododecanoyl-[acp] <=> (3R)-3-Hydroxydodecanoyl-[acyl-carrier protein]. (3R)-3-Hydroxydodecanoyl-[acyl-carrier protein] + NADP+ <=> 3-Oxododecanoyl-[acp] + NADPH + H+ (R04964, EC 1.1.1.100). Catalysed by 3-oxoacyl-[acyl-carrier protein] reductase: 109213722, 109218902, 109220201, 109226906, 109239195.
Step 19: (3R)-3-Hydroxydodecanoyl-[acyl-carrier protein] <=> trans-Dodec-2-enoyl-[acp]. (3R)-3-Hydroxydodecanoyl-[acyl-carrier protein] <=> trans-Dodec-2-enoyl-[acp] + H2O (R04965, EC 4.2.1.59). Catalysed by 3-hydroxyacyl-[acyl-carrier-protein] dehydratase: 109213289, 109229058.
Step 20: trans-Dodec-2-enoyl-[acp] <=> Dodecanoyl-[acyl-carrier protein]. Dodecanoyl-[acyl-carrier protein] + NAD+ <=> trans-Dodec-2-enoyl-[acp] + NADH + H+ (R04724, EC 1.3.1.9). Catalysed by enoyl-[acyl-carrier protein] reductase I: 109213320, 109225480, 109236471, 109243227. Alternatively: Dodecanoyl-[acyl-carrier protein] + NADP+ <=> trans-Dodec-2-enoyl-[acp] + NADPH + H+ (R04725, EC 1.3.1.10, 1.3.1.-). Catalysed by enoyl-[acyl-carrier protein] reductase I: 109213320, 109225480, 109236471, 109243227; mitochondrial enoyl-[acyl-carrier protein] reductase / trans-2-enoyl-CoA reductase: 109235173, 109235174, 109235821.
Step 21: Dodecanoyl-[acyl-carrier protein] + Malonyl-[acyl-carrier protein] <=> 3-Oxotetradecanoyl-[acp]. Dodecanoyl-[acyl-carrier protein] + Malonyl-[acyl-carrier protein] <=> 3-Oxotetradecanoyl-[acp] + CO2 + Acyl-carrier protein (R04726, EC 2.3.1.179). Catalysed by 3-oxoacyl-[acyl-carrier-protein] synthase II: 109208326, 109209173, 109209568, 109226637, 109229328, 109239339.
Step 22: 3-Oxotetradecanoyl-[acp] <=> (3R)-3-Hydroxytetradecanoyl-[acyl-carrier protein]. (3R)-3-Hydroxytetradecanoyl-[acyl-carrier protein] + NADP+ <=> 3-Oxotetradecanoyl-[acp] + NADPH + H+ (R04566, EC 1.1.1.100). Catalysed by 3-oxoacyl-[acyl-carrier protein] reductase: 109213722, 109218902, 109220201, 109226906, 109239195.
Step 23: (3R)-3-Hydroxytetradecanoyl-[acyl-carrier protein] <=> trans-Tetradec-2-enoyl-[acp]. (3R)-3-Hydroxytetradecanoyl-[acyl-carrier protein] <=> trans-Tetradec-2-enoyl-[acp] + H2O (R04568, EC 4.2.1.59). Catalysed by 3-hydroxyacyl-[acyl-carrier-protein] dehydratase: 109213289, 109229058.
Step 24: trans-Tetradec-2-enoyl-[acp] <=> Tetradecanoyl-[acp]. Tetradecanoyl-[acp] + NAD+ <=> trans-Tetradec-2-enoyl-[acp] + NADH + H+ (R04966, EC 1.3.1.9). Catalysed by enoyl-[acyl-carrier protein] reductase I: 109213320, 109225480, 109236471, 109243227. Alternatively: Tetradecanoyl-[acp] + NADP+ <=> trans-Tetradec-2-enoyl-[acp] + NADPH + H+ (R04967, EC 1.3.1.10, 1.3.1.-). Catalysed by enoyl-[acyl-carrier protein] reductase I: 109213320, 109225480, 109236471, 109243227; mitochondrial enoyl-[acyl-carrier protein] reductase / trans-2-enoyl-CoA reductase: 109235173, 109235174, 109235821.
Step 25: Tetradecanoyl-[acp] + Malonyl-[acyl-carrier protein] <=> 3-Oxohexadecanoyl-[acp]. Tetradecanoyl-[acp] + Malonyl-[acyl-carrier protein] <=> 3-Oxohexadecanoyl-[acp] + CO2 + Acyl-carrier protein (R04968, EC 2.3.1.179). Catalysed by 3-oxoacyl-[acyl-carrier-protein] synthase II: 109208326, 109209173, 109209568, 109226637, 109229328, 109239339.
Step 26: 3-Oxohexadecanoyl-[acp] <=> (3R)-3-Hydroxypalmitoyl-[acyl-carrier protein]. (3R)-3-Hydroxypalmitoyl-[acyl-carrier protein] + NADP+ <=> 3-Oxohexadecanoyl-[acp] + NADPH + H+ (R04543, EC 1.1.1.100). Catalysed by 3-oxoacyl-[acyl-carrier protein] reductase: 109213722, 109218902, 109220201, 109226906, 109239195.
Step 27: (3R)-3-Hydroxypalmitoyl-[acyl-carrier protein] <=> trans-Hexadec-2-enoyl-[acp]. (3R)-3-Hydroxypalmitoyl-[acyl-carrier protein] <=> trans-Hexadec-2-enoyl-[acp] + H2O (R04544, EC 4.2.1.59). Catalysed by 3-hydroxyacyl-[acyl-carrier-protein] dehydratase: 109213289, 109229058.
Step 28: trans-Hexadec-2-enoyl-[acp] <=> Hexadecanoyl-[acp]. Hexadecanoyl-[acp] + NAD+ <=> trans-Hexadec-2-enoyl-[acp] + NADH + H+ (R04969, EC 1.3.1.9). Catalysed by enoyl-[acyl-carrier protein] reductase I: 109213320, 109225480, 109236471, 109243227. Alternatively: Hexadecanoyl-[acp] + NADP+ <=> trans-Hexadec-2-enoyl-[acp] + NADPH + H+ (R04970, EC 1.3.1.10, 1.3.1.-). Catalysed by enoyl-[acyl-carrier protein] reductase I: 109213320, 109225480, 109236471, 109243227; mitochondrial enoyl-[acyl-carrier protein] reductase / trans-2-enoyl-CoA reductase: 109235173, 109235174, 109235821.

Reaction sequence 2
Step 1: Palmitoyl-CoA <=> trans-Hexadec-2-enoyl-CoA. Palmitoyl-CoA + FAD <=> trans-Hexadec-2-enoyl-CoA + FADH2 (R01279, EC 1.3.3.6, 1.3.8.7). Catalysed by acyl-CoA oxidase: 109209023, 109209299, 109219071, 109233299, 109241670; acyl-CoA dehydrogenase: 109217351.
Step 2: trans-Hexadec-2-enoyl-CoA <=> (S)-3-Hydroxyhexadecanoyl-CoA. (S)-3-Hydroxyhexadecanoyl-CoA <=> trans-Hexadec-2-enoyl-CoA + H2O (R04738, EC 4.2.1.17). Catalysed by enoyl-CoA hydratase: 109210931; enoyl-CoA hydratase/3-hydroxyacyl-CoA dehydrogenase: 109214987, 109218338, 109226540, 109234185, 109241281.
Step 3: (S)-3-Hydroxyhexadecanoyl-CoA <=> 3-Oxopalmitoyl-CoA. (S)-3-Hydroxyhexadecanoyl-CoA + NAD+ <=> 3-Oxopalmitoyl-CoA + NADH + H+ (R04737, EC 1.1.1.211, 1.1.1.35). Catalysed by enoyl-CoA hydratase/3-hydroxyacyl-CoA dehydrogenase: 109214987, 109218338, 109226540, 109234185, 109241281.
Step 4: 3-Oxopalmitoyl-CoA <=> Tetradecanoyl-CoA + Acetyl-CoA. Tetradecanoyl-CoA + Acetyl-CoA <=> CoA + 3-Oxopalmitoyl-CoA (R03991, EC 2.3.1.16). Catalysed by acetyl-CoA acyltransferase 1: 109220668, 109220781.
Step 5: Tetradecanoyl-CoA <=> trans-Tetradec-2-enoyl-CoA. Tetradecanoyl-CoA + FAD <=> trans-Tetradec-2-enoyl-CoA + FADH2 (R03990, EC 1.3.3.6, 1.3.8.7). Catalysed by acyl-CoA oxidase: 109209023, 109209299, 109219071, 109233299, 109241670; acyl-CoA dehydrogenase: 109217351.
Step 6: trans-Tetradec-2-enoyl-CoA <=> (S)-3-Hydroxytetradecanoyl-CoA. (S)-3-Hydroxytetradecanoyl-CoA <=> trans-Tetradec-2-enoyl-CoA + H2O (R04740, EC 4.2.1.17). Catalysed by enoyl-CoA hydratase: 109210931; enoyl-CoA hydratase/3-hydroxyacyl-CoA dehydrogenase: 109214987, 109218338, 109226540, 109234185, 109241281.
Step 7: (S)-3-Hydroxytetradecanoyl-CoA <=> 3-Oxotetradecanoyl-CoA. (S)-3-Hydroxytetradecanoyl-CoA + NAD+ <=> 3-Oxotetradecanoyl-CoA + NADH (R04739, EC 1.1.1.211, 1.1.1.35). Catalysed by enoyl-CoA hydratase/3-hydroxyacyl-CoA dehydrogenase: 109214987, 109218338, 109226540, 109234185, 109241281.
Step 8: 3-Oxotetradecanoyl-CoA <=> Lauroyl-CoA + Acetyl-CoA. Lauroyl-CoA + Acetyl-CoA <=> CoA + 3-Oxotetradecanoyl-CoA (R03858, EC 2.3.1.16). Catalysed by acetyl-CoA acyltransferase 1: 109220668, 109220781.
Step 9: Lauroyl-CoA <=> 2-trans-Dodecenoyl-CoA. Lauroyl-CoA + FAD <=> 2-trans-Dodecenoyl-CoA + FADH2 (R03857, EC 1.3.3.6, 1.3.8.7). Catalysed by acyl-CoA oxidase: 109209023, 109209299, 109219071, 109233299, 109241670; acyl-CoA dehydrogenase: 109217351.
Step 10: 2-trans-Dodecenoyl-CoA <=> (S)-3-Hydroxydodecanoyl-CoA. (S)-3-Hydroxydodecanoyl-CoA <=> 2-trans-Dodecenoyl-CoA + H2O (R04170, EC 4.2.1.17). Catalysed by enoyl-CoA hydratase: 109210931; enoyl-CoA hydratase/3-hydroxyacyl-CoA dehydrogenase: 109214987, 109218338, 109226540, 109234185, 109241281.
Step 11: (S)-3-Hydroxydodecanoyl-CoA <=> 3-Oxododecanoyl-CoA. (S)-3-Hydroxydodecanoyl-CoA + NAD+ <=> 3-Oxododecanoyl-CoA + NADH + H+ (R04741, EC 1.1.1.211, 1.1.1.35). Catalysed by enoyl-CoA hydratase/3-hydroxyacyl-CoA dehydrogenase: 109214987, 109218338, 109226540, 109234185, 109241281.
Step 12: 3-Oxododecanoyl-CoA <=> Decanoyl-CoA + Acetyl-CoA. Decanoyl-CoA + Acetyl-CoA <=> CoA + 3-Oxododecanoyl-CoA (R04742, EC 2.3.1.16). Catalysed by acetyl-CoA acyltransferase 1: 109220668, 109220781.
Step 13: Decanoyl-CoA <=> trans-Dec-2-enoyl-CoA. Decanoyl-CoA + FAD <=> trans-Dec-2-enoyl-CoA + FADH2 (R04754, EC 1.3.3.6, 1.3.8.7). Catalysed by acyl-CoA oxidase: 109209023, 109209299, 109219071, 109233299, 109241670; acyl-CoA dehydrogenase: 109217351.
Step 14: trans-Dec-2-enoyl-CoA <=> (S)-Hydroxydecanoyl-CoA. (S)-Hydroxydecanoyl-CoA <=> trans-Dec-2-enoyl-CoA + H2O (R04744, EC 4.2.1.17). Catalysed by enoyl-CoA hydratase: 109210931; enoyl-CoA hydratase/3-hydroxyacyl-CoA dehydrogenase: 109214987, 109218338, 109226540, 109234185, 109241281.
Step 15: (S)-Hydroxydecanoyl-CoA <=> 3-Oxodecanoyl-CoA. (S)-Hydroxydecanoyl-CoA + NAD+ <=> 3-Oxodecanoyl-CoA + NADH + H+ (R04743, EC 1.1.1.211, 1.1.1.35). Catalysed by enoyl-CoA hydratase/3-hydroxyacyl-CoA dehydrogenase: 109214987, 109218338, 109226540, 109234185, 109241281.
Step 16: 3-Oxodecanoyl-CoA <=> Octanoyl-CoA + Acetyl-CoA. Octanoyl-CoA + Acetyl-CoA <=> CoA + 3-Oxodecanoyl-CoA (R03778, EC 2.3.1.16). Catalysed by acetyl-CoA acyltransferase 1: 109220668, 109220781.
Step 17: Octanoyl-CoA <=> trans-Oct-2-enoyl-CoA. Octanoyl-CoA + FAD <=> trans-Oct-2-enoyl-CoA + FADH2 (R03777, EC 1.3.3.6, 1.3.8.7). Catalysed by acyl-CoA oxidase: 109209023, 109209299, 109219071, 109233299, 109241670; acyl-CoA dehydrogenase: 109217351.
Step 18: trans-Oct-2-enoyl-CoA <=> (S)-3-Hydroxyoctanoyl-CoA. (S)-3-Hydroxyoctanoyl-CoA <=> trans-Oct-2-enoyl-CoA + H2O (R04746, EC 4.2.1.17). Catalysed by enoyl-CoA hydratase: 109210931; enoyl-CoA hydratase/3-hydroxyacyl-CoA dehydrogenase: 109214987, 109218338, 109226540, 109234185, 109241281.
Step 19: (S)-3-Hydroxyoctanoyl-CoA <=> 3-Oxooctanoyl-CoA. (S)-3-Hydroxyoctanoyl-CoA + NAD+ <=> 3-Oxooctanoyl-CoA + NADH + H+ (R04745, EC 1.1.1.211, 1.1.1.35). Catalysed by enoyl-CoA hydratase/3-hydroxyacyl-CoA dehydrogenase: 109214987, 109218338, 109226540, 109234185, 109241281.
Step 20: 3-Oxooctanoyl-CoA <=> Hexanoyl-CoA + Acetyl-CoA. Hexanoyl-CoA + Acetyl-CoA <=> CoA + 3-Oxooctanoyl-CoA (R04747, EC 2.3.1.16). Catalysed by acetyl-CoA acyltransferase 1: 109220668, 109220781.
Step 21: Hexanoyl-CoA <=> trans-Hex-2-enoyl-CoA. Hexanoyl-CoA + FAD <=> trans-Hex-2-enoyl-CoA + FADH2 (R04751, EC 1.3.3.6, 1.3.8.7). Catalysed by acyl-CoA oxidase: 109209023, 109209299, 109219071, 109233299, 109241670; acyl-CoA dehydrogenase: 109217351.
Step 22: trans-Hex-2-enoyl-CoA <=> (S)-Hydroxyhexanoyl-CoA. (S)-Hydroxyhexanoyl-CoA <=> trans-Hex-2-enoyl-CoA + H2O (R04749, EC 4.2.1.17). Catalysed by enoyl-CoA hydratase: 109210931; enoyl-CoA hydratase/3-hydroxyacyl-CoA dehydrogenase: 109214987, 109218338, 109226540, 109234185, 109241281.
Step 23: (S)-Hydroxyhexanoyl-CoA <=> 3-Oxohexanoyl-CoA. (S)-Hydroxyhexanoyl-CoA + NAD+ <=> 3-Oxohexanoyl-CoA + NADH + H+ (R04748, EC 1.1.1.211, 1.1.1.35). Catalysed by enoyl-CoA hydratase/3-hydroxyacyl-CoA dehydrogenase: 109214987, 109218338, 109226540, 109234185, 109241281.
Step 24: 3-Oxohexanoyl-CoA <=> Butanoyl-CoA + Acetyl-CoA. Acetyl-CoA + Butanoyl-CoA <=> CoA + 3-Oxohexanoyl-CoA (R01177, EC 2.3.1.16, 2.3.1.9). Catalysed by acetyl-CoA C-acetyltransferase: 109205684, 109211968, 109228626; acetyl-CoA acyltransferase 1: 109220668, 109220781.
Step 25: Butanoyl-CoA <=> Crotonoyl-CoA. Butanoyl-CoA + FAD <=> FADH2 + Crotonoyl-CoA (R01175, EC 1.3.3.6, 1.3.8.7). Catalysed by acyl-CoA oxidase: 109209023, 109209299, 109219071, 109233299, 109241670; acyl-CoA dehydrogenase: 109217351.
Step 26: Crotonoyl-CoA <=> (S)-3-Hydroxybutanoyl-CoA. (S)-3-Hydroxybutanoyl-CoA <=> Crotonoyl-CoA + H2O (R03026, EC 4.2.1.17). Catalysed by enoyl-CoA hydratase: 109210931; enoyl-CoA hydratase/3-hydroxyacyl-CoA dehydrogenase: 109214987, 109218338, 109226540, 109234185, 109241281.
Step 27: (S)-3-Hydroxybutanoyl-CoA <=> Acetoacetyl-CoA. (S)-3-Hydroxybutanoyl-CoA + NAD+ <=> Acetoacetyl-CoA + NADH + H+ (R01975, EC 1.1.1.35). Catalysed by enoyl-CoA hydratase/3-hydroxyacyl-CoA dehydrogenase: 109214987, 109218338, 109226540, 109234185, 109241281.
Step 28: Acetoacetyl-CoA <=> Acetyl-CoA. 2 Acetyl-CoA <=> CoA + Acetoacetyl-CoA (R00238, EC 2.3.1.16, 2.3.1.9). Catalysed by acetyl-CoA C-acetyltransferase: 109205684, 109211968, 109228626; acetyl-CoA acyltransferase 1: 109220668, 109220781.

Reaction sequence 3 (genes listed for only part of it)
Step 1: (S)-2,3-Epoxysqualene <=> Cycloartenol (R03200, EC 5.4.99.8). Catalysed by cycloartenol synthase: 109241809, 109242372.
Step 2: Cycloartenol <=> 24-Methylidenecycloartanol. Cycloartenol + S-Adenosyl-L-methionine <=> 24-Methylidenecycloartanol + S-Adenosyl-L-homocysteine (R07481, EC 2.1.1.41). Catalysed by sterol 24-C-methyltransferase: 109216067, 109225324, 109237978.
Step 3: 24-Methylidenecycloartanol <=> 3beta-Hydroxy-4beta,14alpha-dimethyl-9beta,19-cyclo-5alpha-ergost-24(24(1))-en-4alpha-carboxylate. 24-Methylidenecycloartanol + 6 Ferrocytochrome b5 + 3 Oxygen + 6 H+ <=> 3beta-Hydroxy-4beta,14alpha-dimethyl-9beta,19-cyclo-5alpha-ergost-24(24(1))-en-4alpha-carboxylate + 6 Ferricytochrome b5 + 4 H2O (R12377, EC 1.14.18.10). Catalysed by plant 4,4-dimethylsterol C-4alpha-methyl-monooxygenase: 109211816, 109214418.
Step 4: 3beta-Hydroxy-4beta,14alpha-dimethyl-9beta,19-cyclo-5alpha-ergost-24(24(1))-en-4alpha-carboxylate <=> Cycloeucalenone. 3beta-Hydroxy-4beta,14alpha-dimethyl-9beta,19-cyclo-5alpha-ergost-24(24(1))-en-4alpha-carboxylate + NAD+ <=> Cycloeucalenone + NADH + CO2 + H+ (R12371, EC 1.1.1.418). Catalysed by plant 3beta-hydroxysteroid-4alpha-carboxylate 3-dehydrogenase: 109210739, 109213017, 109227010.
Step 5: Cycloeucalenone <=> Cycloeucalenol. Reaction R12399. No gene is listed for this step.
Step 6: Cycloeucalenol <=> Obtusifoliol (R03775, EC 5.5.1.9). Catalysed by cycloeucalenol cycloisomerase: 109235692.
Step 7: Obtusifoliol <=> 4alpha-Methyl-5alpha-ergosta-8,14,24(28)-trien-3beta-ol. Obtusifoliol + 3 [Reduced NADPH---hemoprotein reductase] + 3 Oxygen <=> 4alpha-Methyl-5alpha-ergosta-8,14,24(28)-trien-3beta-ol + Formate + 3 [Oxidized NADPH---hemoprotein reductase] + 4 H2O (R05731, EC 1.14.14.154). Catalysed by sterol 14alpha-demethylase: 109244278.
Step 8: 4alpha-Methyl-5alpha-ergosta-8,14,24(28)-trien-3beta-ol <=> 4alpha-Methylfecosterol. 4alpha-Methyl-5alpha-ergosta-8,14,24(28)-trien-3beta-ol + NADPH + H+ <=> 4alpha-Methylfecosterol + NADP+ (R07483, EC 1.3.1.70). Catalysed by Delta14-sterol reductase: 109229729.
Step 9: 4alpha-Methylfecosterol <=> 24-Methylenelophenol (R07484, EC 5.3.3.5). Catalysed by cholestenol Delta-isomerase: 109218089.
Step 10: 24-Methylenelophenol <=> 24-Ethylidenelophenol. S-Adenosyl-L-methionine + 24-Methylenelophenol <=> S-Adenosyl-L-homocysteine + 24-Ethylidenelophenol (R05776, EC 2.1.1.143). Catalysed by 24-methylenesterol C-methyltransferase: 109206588, 109207000, 109216124.
Step 11: 24-Ethylidenelophenol <=> 4alpha-Carboxy-stigmasta-7,24(24(1))-dien-3beta-ol. 24-Ethylidenelophenol + 6 Ferrocytochrome b5 + 3 Oxygen + 6 H+ <=> 4alpha-Carboxy-stigmasta-7,24(24(1))-dien-3beta-ol + 6 Ferricytochrome b5 + 4 H2O (R12379, EC 1.14.18.11). Catalysed by plant 4alpha-monomethylsterol monooxygenase: 109214178, 109227039.
Step 12: 4alpha-Carboxy-stigmasta-7,24(24(1))-dien-3beta-ol <=> Avenastenone. 4alpha-Carboxy-stigmasta-7,24(24(1))-dien-3beta-ol + NAD+ <=> Avenastenone + NADH + CO2 + H+ (R12376, EC 1.1.1.418). Catalysed by plant 3beta-hydroxysteroid-4alpha-carboxylate 3-dehydrogenase: 109210739, 109213017, 109227010.
Step 13: Avenastenone <=> Delta7-Avenasterol. Reaction R12401. No gene is listed for this step.
Step 14: Delta7-Avenasterol <=> 5-Dehydroavenasterol. Delta7-Avenasterol + 2 Ferrocytochrome b5 + Oxygen + 2 H+ <=> 5-Dehydroavenasterol + 2 Ferricytochrome b5 + 2 H2O (R07486, EC 1.14.19.20). Catalysed by Delta7-sterol 5-desaturase: 109239954, 109244993.
Step 15: 5-Dehydroavenasterol <=> Isofucosterol (R07487, EC 1.3.1.21). Catalysed by 7-dehydrocholesterol reductase: 109241331.
Step 16: Isofucosterol <=> beta-Sitosterol. Isofucosterol + NADPH + H+ <=> beta-Sitosterol + NADP+ (R07488, EC 1.3.1.-). Catalysed by Delta24-sterol reductase: 109212734, 109215510.
Step 17: From the product of step 9: 24-Methylenelophenol <=> 3beta-Hydroxyergosta-7,24(24(1))-dien-4alpha-carboxylate. 24-Methylenelophenol + 6 Ferrocytochrome b5 + 3 Oxygen + 6 H+ <=> 3beta-Hydroxyergosta-7,24(24(1))-dien-4alpha-carboxylate + 6 Ferricytochrome b5 + 4 H2O (R12378, EC 1.14.18.11). Catalysed by plant 4alpha-monomethylsterol monooxygenase: 109214178, 109227039.
Step 18: 3beta-Hydroxyergosta-7,24(24(1))-dien-4alpha-carboxylate <=> Episterone. 3beta-Hydroxyergosta-7,24(24(1))-dien-4alpha-carboxylate + NAD+ <=> Episterone + NADH + CO2 + H+ (R12375, EC 1.1.1.418). Catalysed by plant 3beta-hydroxysteroid-4alpha-carboxylate 3-dehydrogenase: 109210739, 109213017, 109227010.
Step 19: Episterone <=> Episterol. Reaction R12400. No gene is listed for this step.
Step 20: Episterol <=> 5-Dehydroepisterol. Episterol + 2 Ferrocytochrome b5 + Oxygen + 2 H+ <=> 5-Dehydroepisterol + 2 Ferricytochrome b5 + 2 H2O (R07491, EC 1.14.19.20). Catalysed by Delta7-sterol 5-desaturase: 109239954, 109244993.
Step 21: 5-Dehydroepisterol <=> 24-Methylenecholesterol (R07492, EC 1.3.1.21). Catalysed by 7-dehydrocholesterol reductase: 109241331.
Step 22: 24-Methylenecholesterol <=> Campesterol. 24-Methylenecholesterol + NADPH + H+ <=> Campesterol + NADP+ (R07493, EC 1.3.1.-). Catalysed by Delta24-sterol reductase: 109212734, 109215510.

Reaction sequence 4 (genes listed for only part of it)
Step 1: (9Z,12Z,15Z)-Octadecatrienoic acid <=> 13(S)-HPOT. (9Z,12Z,15Z)-Octadecatrienoic acid + Oxygen <=> 13(S)-HPOT (R07869, EC 1.13.11.12). Catalysed by lipoxygenase: 109219413, 109220494, 109234024, 109234465.
Step 2: 13(S)-HPOT <=> (9Z,15Z)-(13S)-12,13-Epoxyoctadeca-9,11,15-trienoic acid. 13(S)-HPOT <=> (9Z,15Z)-(13S)-12,13-Epoxyoctadeca-9,11,15-trienoic acid + H2O (R07863, EC 4.2.1.92). Catalysed by hydroperoxide dehydratase: 109223380, 109233265, 109234032, 109238935, 109240725.
Step 3: (9Z,15Z)-(13S)-12,13-Epoxyoctadeca-9,11,15-trienoic acid <=> (9S,13S,15Z)-12-Oxophyto-10,15-dienoate (R03402, EC 5.3.99.6). Catalysed by allene oxide cyclase: 109240002.
Step 4: (9S,13S,15Z)-12-Oxophyto-10,15-dienoate <=> (9S,13S,15Z)-12-Oxo-10,11-dihydrophyto-15-enoate. (9S,13S,15Z)-12-Oxo-10,11-dihydrophyto-15-enoate + NADP+ <=> (9S,13S,15Z)-12-Oxophyto-10,15-dienoate + NADPH + H+ (R03401, EC 1.3.1.42). Catalysed by 12-oxophytodienoic acid reductase: 109223227, 109223228, 109234459, 109240874.
Step 5: (9S,13S,15Z)-12-Oxo-10,11-dihydrophyto-15-enoate <=> OPC8-CoA. ATP + (9S,13S,15Z)-12-Oxo-10,11-dihydrophyto-15-enoate + CoA <=> AMP + Diphosphate + OPC8-CoA (R07887, EC 6.2.1.-). Catalysed by OPC-8:0 CoA ligase 1: 109235456.
Step 6: OPC8-CoA <=> trans-2-Enoyl-OPC8-CoA. OPC8-CoA + FAD <=> trans-2-Enoyl-OPC8-CoA + FADH2 (R07888, EC 1.3.3.6). Catalysed by acyl-CoA oxidase: 109209023, 109209299, 109219071, 109233299, 109241670.
Step 7: trans-2-Enoyl-OPC8-CoA => 3-Oxo-OPC8-CoA. 3-Hydroxy-OPC8-CoA <=> trans-2-Enoyl-OPC8-CoA + H2O (R07889, EC 4.2.1.17). Catalysed by enoyl-CoA hydratase/3-hydroxyacyl-CoA dehydrogenase: 109214987, 109218338, 109226540, 109234185, 109241281. Alternatively: 3-Hydroxy-OPC8-CoA + NAD+ <=> 3-Oxo-OPC8-CoA + NADH + H+ (R07890, EC 1.1.1.211, 1.1.1.35). Catalysed by enoyl-CoA hydratase/3-hydroxyacyl-CoA dehydrogenase: 109214987, 109218338, 109226540, 109234185, 109241281.
Step 8: 3-Oxo-OPC8-CoA <=> OPC6-CoA. OPC6-CoA + Acetyl-CoA <=> CoA + 3-Oxo-OPC8-CoA (R07891, EC 2.3.1.16). Catalysed by acetyl-CoA acyltransferase 1: 109220668, 109220781.
Step 9: OPC6-CoA <=> trans-2-Enoyl-OPC6-CoA. OPC6-CoA + FAD <=> trans-2-Enoyl-OPC6-CoA + FADH2 (R07892, EC 1.3.3.6). Catalysed by acyl-CoA oxidase: 109209023, 109209299, 109219071, 109233299, 109241670.
Step 10: trans-2-Enoyl-OPC6-CoA => 3-Oxo-OPC6-CoA. 3-Hydroxy-OPC6-CoA <=> trans-2-Enoyl-OPC6-CoA + H2O (R07893, EC 4.2.1.17). Catalysed by enoyl-CoA hydratase/3-hydroxyacyl-CoA dehydrogenase: 109214987, 109218338, 109226540, 109234185, 109241281. Alternatively: 3-Hydroxy-OPC6-CoA + NAD+ <=> 3-Oxo-OPC6-CoA + NADH + H+ (R07894, EC 1.1.1.211, 1.1.1.35). Catalysed by enoyl-CoA hydratase/3-hydroxyacyl-CoA dehydrogenase: 109214987, 109218338, 109226540, 109234185, 109241281.
Step 11: 3-Oxo-OPC6-CoA <=> OPC4-CoA. OPC4-CoA + Acetyl-CoA <=> CoA + 3-Oxo-OPC6-CoA (R07895, EC 2.3.1.16). Catalysed by acetyl-CoA acyltransferase 1: 109220668, 109220781.
Step 12: OPC4-CoA <=> trans-2-Enoyl-OPC4-CoA. OPC4-CoA + FAD <=> trans-2-Enoyl-OPC4-CoA + FADH2 (R07896, EC 1.3.3.6). Catalysed by acyl-CoA oxidase: 109209023, 109209299, 109219071, 109233299, 109241670.
Step 13: trans-2-Enoyl-OPC4-CoA => 3-Oxo-OPC4-CoA. 3-Hydroxy-OPC4-CoA <=> trans-2-Enoyl-OPC4-CoA + H2O (R07897, EC 4.2.1.17). Catalysed by enoyl-CoA hydratase/3-hydroxyacyl-CoA dehydrogenase: 109214987, 109218338, 109226540, 109234185, 109241281. Alternatively: 3-Hydroxy-OPC4-CoA + NAD+ <=> 3-Oxo-OPC4-CoA + NADH + H+ (R07898, EC 1.1.1.211, 1.1.1.35). Catalysed by enoyl-CoA hydratase/3-hydroxyacyl-CoA dehydrogenase: 109214987, 109218338, 109226540, 109234185, 109241281.
Step 14: 3-Oxo-OPC4-CoA <=> (+)-7-Isojasmonic acid CoA. (+)-7-Isojasmonic acid CoA + Acetyl-CoA <=> CoA + 3-Oxo-OPC4-CoA (R07899, EC 2.3.1.16). Catalysed by acetyl-CoA acyltransferase 1: 109220668, 109220781.
Step 15: (+)-7-Isojasmonic acid CoA <=> (+)-7-Isojasmonic acid. Reaction R07902. No gene is listed for this step.

Reaction sequence 5
Step 1: Dolichyl phosphate <=> N-Acetyl-D-glucosaminyldiphosphodolichol. UDP-N-acetyl-alpha-D-glucosamine + Dolichyl phosphate <=> UMP + N-Acetyl-D-glucosaminyldiphosphodolichol (R05969, EC 2.7.8.15). Catalysed by UDP-N-acetylglucosamine--dolichyl-phosphate N-acetylglucosaminephosphotransferase: 109232436.
Step 2: N-Acetyl-D-glucosaminyldiphosphodolichol <=> N,N'-Chitobiosyldiphosphodolichol. UDP-N-acetyl-D-glucosamine + N-Acetyl-D-glucosaminyldiphosphodolichol <=> UDP + N,N'-Chitobiosyldiphosphodolichol (R05970, EC 2.4.1.141). Catalysed by beta-1,4-N-acetylglucosaminyltransferase: 109208349, 109241827; beta-1,4-N-acetylglucosaminyltransferase: 109207936, 109243702.
Step 3: N,N'-Chitobiosyldiphosphodolichol <=> (GlcNAc)2 (Man)1 (PP-Dol)1. GDP-D-mannose + N,N'-Chitobiosyldiphosphodolichol <=> GDP + G00003 (R05972, EC 2.4.1.142). Catalysed by beta-1,4-mannosyltransferase: 109233058.

This pathway is Metabolic pathways - Nicotiana attenuata (coyote tobacco).
KEGG pathway nau01100
Class: Pathway map
